Gut microbiome atlas model msp_1631: Purine metabolism
Organism: Oxalobacter formigenes 2 (metagenomic species pangenome msp_1631)
40 reactions.
The model file names no subsystems; reactions are grouped by the subsystem or pathway that their identifiers have in BiGG, VMH, KEGG or MetaCyc, so a group may be only a fragment of its pathway.

reaction | equation | compartment | EC | gene rule | PMID
rxn00097: ATP:AMP phosphotransferase | ATP + AMP <-> 2 ADP | cytosol | 2.7.4.3 | - | -
rxn00131: AMP phosphoribohydrolase | H2O + AMP <-> ribose-5-phosphate + Adenine | cytosol | 3.2.2.4 | - | -
rxn00926: Adenine aminohydrolase | H2O + H+ + Adenine -> NH3 + HYXN | cytosol | 3.5.4.2 | - | -
rxn01358: inosine:orthophosphate ribosyltransferase | Phosphate + H+ + Inosine <-> HYXN + Ribose 1-phosphate | cytosol | 2.4.2.1, 2.4.2.15 | - | -
rxn01985: Deoxyinosine:orthophosphate ribosyltransferase | Phosphate + H+ + Deoxyinosine <-> HYXN + deoxyribose-1-phosphate | cytosol | 2.4.2.1, 2.4.2.4 | - | -
rxn01446: Deoxyguanosine:orthophosphate ribosyltransferase | Phosphate + H+ + Deoxyguanosine <-> Guanine + deoxyribose-1-phosphate | cytosol | 2.4.2.1, 2.4.2.4 | - | -
rxn01225: Guanine aminohydrolase | H2O + H+ + Guanine -> NH3 + XAN | cytosol | 3.5.4.3 | - | -
rxn01649: Xanthosine:orthophosphate ribosyltransferase | Phosphate + H+ + Xanthosine <-> XAN + Ribose 1-phosphate | cytosol | 2.4.2.1 | - | -
rxn01138: Adenosine:orthophosphate ribosyltransferase | Phosphate + H+ + Adenosine <-> Adenine + Ribose 1-phosphate | cytosol | 2.4.2.1 | - | -
rxn01859: Deoxyadenosine:orthophosphate ribosyltransferase | Phosphate + H+ + Deoxyadenosine <-> Adenine + deoxyribose-1-phosphate | cytosol | 2.4.2.1, 2.4.2.4 | - | -
rxn01548: guanosine:orthophosphate ribosyltransferase | Phosphate + H+ + Guanosine <-> Guanine + Ribose 1-phosphate | cytosol | 2.4.2.1, 2.4.2.15 | - | -
rxn00133: P1,P4-Bis(5'-adenosyl) tetraphosphate nucleotidohydrolase | H2O + AppppA -> ATP + AMP | cytosol | 3.6.1.17 | - | -
rxn00134: ATP:adenosine 5'-phosphotransferase | ATP + Adenosine -> ADP + AMP | cytosol | 2.7.1.20, 2.7.1.74 | - | -
rxn00303: ATP:GTP 3'-pyrophosphotransferase | ATP + GTP -> AMP + Guanosine 5'-triphosphate,3'-diphosphate | cytosol | 2.7.6.5 | - | -
rxn02449: Guanosine 3'-diphosphate 5'-triphosphate 5'-phosphohydrolase | H2O + Guanosine 5'-triphosphate,3'-diphosphate -> Phosphate + H+ + Guanosine 3',5'-bis(diphosphate) | cytosol | 3.6.1.11, 3.6.1.40 | - | -
rxn00242: Guanosine-3',5'-bis(diphosphate) 3'-pyrophosphohydrolase | H2O + Guanosine 3',5'-bis(diphosphate) -> PPi + GDP | cytosol | 3.1.7.2 | - | -
rxn00304: GTP:pyruvate O2-phosphotransferase | GDP + Phosphoenolpyruvate -> Pyruvate + GTP | cytosol | 2.7.1.40 | - | -
rxn00790: 5-Phosphoribosylamine:pyrophosphate phosphoribosyltransferase | H2O + L-Glutamine + PRPP -> PPi + L-Glutamate + 5-Phosphoribosylamine | cytosol | 2.4.2.14 | - | -
rxn02895: 5-Phospho-D-ribosylamine:glycine ligase (ADP-forming) | ATP + Glycine + 5-Phosphoribosylamine -> ADP + Phosphate + H+ + GAR | cytosol | 6.3.4.13 | - | -
rxn00832: IMP 1,2-hydrolase (decyclizing) | H2O + IMP <-> FAICAR | cytosol | 3.5.4.10 | - | -
rxn00834: IMP:NAD+ oxidoreductase | H2O + NAD + IMP <-> NADH + H+ + XMP | cytosol | 1.1.1.205 | - | -
rxn00916: Xanthosine-5'-phosphate:ammonia ligase (AMP-forming) | ATP + NH3 + XMP <-> PPi + AMP + H+ + GMP | cytosol | 6.3.4.1, 6.3.5.2 | - | -
rxn00239: ATP:(d)GMP phosphotransferase | ATP + GMP <-> ADP + GDP | cytosol | 2.7.4.8 | - | -
rxn00917: Xanthosine-5'-phosphate:L-glutamine amido-ligase (AMP-forming) | H2O + ATP + L-Glutamine + XMP -> PPi + AMP + L-Glutamate + H+ + GMP | cytosol | 6.3.5.2 | - | -
rxn00838: IMP:L-aspartate ligase (GDP-forming) | GTP + L-Aspartate + IMP <-> Phosphate + GDP + 2 H+ + Adenylosuccinate | cytosol | 6.3.4.4 | - | -
rxn00800: N6-(1,2-Dicarboxyethyl)AMP AMP-lyase | Adenylosuccinate <-> AMP + Fumarate | cytosol | 4.3.2.2 | - | -
rxn03136: 1-(5'-Phosphoribosyl)-5-amino-4-(N-succinocarboxamide)-imidazole | SAICAR <-> Fumarate + AICAR | cytosol | 4.3.2.2 | - | -
rxn03137: 10-Formyltetrahydrofolate:5'-phosphoribosyl-5-amino-4- | 10-Formyltetrahydrofolate + AICAR -> Tetrahydrofolate + FAICAR | cytosol | 2.1.2.3 | - | -
rxn00918: P1,P4-Bis(5'-nucleosyl)-tetraphosphate nucleotidohydrolase | H2O + GppppG -> GTP + GMP | cytosol | 3.6.1.17 | - | -
rxn01445: 2'-Deoxyguanosine 5'-monophosphate phosphohydrolase | H2O + dGMP -> Phosphate + H+ + Deoxyguanosine | cytosol | 3.1.3.5, 3.1.3.5 | - | -
rxn01352: dGTP triphosphohydrolase | H+ + Deoxyguanosine + Triphosphate -> H2O + dGTP | cytosol | 3.1.5.1 | - | -
rxn01509: ATP:(d)GMP phosphotransferase | ATP + dGMP <-> ADP + dGDP | cytosol | 2.7.4.12, 2.7.4.8 | - | -
rxn01354: dATP:pyruvate O2-phosphotransferase | Phosphoenolpyruvate + dGDP -> Pyruvate + dGTP | cytosol | 2.7.1.40 | - | -
rxn02020: P1,P4-Bis(5'-nucleosyl)-tetraphosphate nucleotidohydrolase | H2O + XppppX -> XMP + XTP | cytosol | 3.6.1.17 | - | -
rxn03084: 5'-Phosphoribosylformylglycinamide:L-glutamine amido-ligase | H2O + ATP + L-Glutamine + N-Formyl-GAR -> ADP + Phosphate + L-Glutamate + H+ + 5'-Phosphoribosylformylglycinamidine | cytosol | 6.3.5.3 | - | -
rxn02937: 2-(Formamido)-N1-(5-phosphoribosyl)acetamidine cyclo-ligase | ATP + 5'-Phosphoribosylformylglycinamidine <-> ADP + Phosphate + H+ + AIR | cytosol | 6.3.3.1 | - | -
rxn03147: 1-(5-Phosphoribosyl)-5-amino-4-carboxyimidazole:L-aspartate ligase | ATP + L-Aspartate + 5'-Phosphoribosyl-4-carboxy-5-aminoimidazole -> ADP + Phosphate + 2 H+ + SAICAR | cytosol | 6.3.2.6 | - | -
rxn05115: 5-carboxyamino-1-(5-phospho-D-ribosyl)imidazole carboxymutase | 5'-Phosphoribosyl-4-carboxy-5-aminoimidazole -> H+ + 5-phosphoribosyl-5-carboxyaminoimidazole | cytosol | 5.4.99.18 | - | -
rxn05233: Ribonucleotide reductase: GDP | GDP + trdrd -> H2O + dGDP + trdox | cytosol | 1.17.4.1 | - | -
rxn05234: Ribonucleotide reductase: GTP | GTP + trdrd -> H2O + dGTP + trdox | cytosol | 1.17.4.2 | - | -